Amino sugar and nucleotide sugar metabolism in Campylobacter hominis (metagenomic species pangenome msp_0963c)
Subsystem of Gut microbiome atlas model msp_0963c, a genome-scale metabolic model of Campylobacter hominis (metagenomic species pangenome msp_0963c). It holds 13 reactions.
The model file names no subsystems; reactions are grouped by the subsystem or pathway that their identifiers have in BiGG, VMH, KEGG or MetaCyc, so a group may be only a fragment of its pathway.

reaction | equation | compartment | EC | gene rule | PMID
rxn00016: Hexosaminidase | H2O + Chitobiose -> 2 N-Acetyl-D-glucosamine | cytosol | 3.2.1.52 | - | -
rxn01322: N-Acetylneuraminate pyruvate-lyase | Neu5Ac <-> Pyruvate + N-Acetyl-D-mannosamine | cytosol | 4.1.3.3 | - | -
rxn01485: D-Glucosamine 1-phosphate 1,6-phosphomutase | D-Glucosamine1-phosphate <-> D-Glucosamine phosphate | cytosol | 5.4.2.10, 5.4.2.2 | - | -
rxn03122: UDP-2-acetamido-4-amino-2,4,6-trideoxyglucose:2-oxoglutarate | 2-Oxoglutarate + UDP-2-acetamido-4-amino-2,4,6-trideoxyglucose -> L-Glutamate + UDP-2-acetamido-4-dehydro-2,6-dideoxyglucose | cytosol | 2.6.1.34 | - | -
rxn03638: Acetyl-CoA:D-glucosamine-1-phosphate N-acetyltransferase | Acetyl-CoA + D-Glucosamine1-phosphate -> CoA + H+ + N-Acetyl-D-glucosamine1-phosphate | cytosol | 2.3.1.157, 2.3.1.4 | - | -
rxn00293: UTP:N-acetyl-alpha-D-glucosamine-1-phosphate uridylyltransferase | UTP + N-Acetyl-D-glucosamine1-phosphate <-> PPi + UDP-N-acetylglucosamine | cytosol | 2.7.7.23 | - | -
rxn00297: UDP-N-acetyl-D-glucosamine 2-epimerase | UDP-N-acetylglucosamine <-> UDP-N-acetyl-D-mannosamine | cytosol | 5.1.3.14 | - | -
rxn01953 | H2O + UDP-N-acetyl-D-mannosamine -> UDP + N-Acetyl-D-mannosamine | cytosol | 3.1.4.-, 5.1.3.14 | - | -
rxn02377: UDP-N-acetyl-D-mannosamine:NAD+ 1-oxidoreductase | H2O + 2 NAD + UDP-N-acetyl-D-mannosamine -> 2 NADH + 3 H+ + UDP-N-acetyl-D-mannosaminouronate | cytosol | 1.1.1.- | - | -
rxn00461: Phosphoenolpyruvate:UDP-N-acetyl-D-glucosamine | UDP-N-acetylglucosamine + Phosphoenolpyruvate <-> Phosphate + H+ + UDP-N-acetylglucosamine enolpyruvate | cytosol | 2.5.1.7 | - | -
rxn02284: UDP-N-acetylmuramate:NADP+ oxidoreductase | NADH + H+ + UDP-N-acetylglucosamine enolpyruvate -> NAD + UDP-MurNAc | cytosol | 1.1.1.158 | - | -
rxn02285: UDP-N-acetylmuramate:NADP+ oxidoreductase | NADPH + H+ + UDP-N-acetylglucosamine enolpyruvate -> NADP + UDP-MurNAc | cytosol | 1.1.1.158 | - | -
rxn04703 | H2O + 2 NAD + UDP-N-acetyl-D-galactosamine -> 2 NADH + 3 H+ + UDP-N-acetyl-D-galactosaminuronic acid | cytosol | 1.1.1.- | - | -